Reactions with no subsystem in Methylotenera sp. (strain 301) (part 4 of 4)
Subsystem of Path2Models BMID000000141531, a genome-scale metabolic model of Methylotenera sp. (strain 301). It holds 625 reactions and 396 genes.

465. MNXR62269_i, EC 2.7.8.-
   UDP-N-acetylmuramoyl-L-alanyl-D-glutamyl-6-carboxy-L-lysyl-D-alanyl-D-alanine + trans,octacis-decaprenyl phosphate ⇌ N-acetylmuramoyl-pentapeptide-diphospho-decaprenol + UMP(2-)  (intracellular)
   Genes: MetaCyc_GHRP_2476_MONOMER

466. MNXR62270_i, EC 2.4.1.227
   H(+) + N-acetylglucosamine--N-acetylmuramyl-(pentapeptide) pyrophosphoryl-decaprenol + UDP ⇌ N-acetylmuramoyl-pentapeptide-diphospho-decaprenol + UDP-N-acetyl-alpha-D-glucosamine(2-)  (intracellular)
   Genes: MetaCyc_GHRP_2473_MONOMER

467. MNXR62354_i, EC 2.4.1.227
   H(+) + N-acetylmuramoyl-L-alanyl-D-glutamyl-L-lysyl-D-alanine-diphosphoundecaprenyl-N-acetylglucosamine + UDP ⇌ N-acetylmuramoyl-L-alanyl-γ-D-glutamyl-L-lysyl- D-alanyl-diphosphoundecaprenol + UDP-N-acetyl-alpha-D-glucosamine(2-)  (intracellular)
   Genes: MetaCyc_GHRP_2473_MONOMER

468. MNXR37391_i, EC 2.7.8.13
   ditrans,octacis-undecaprenyl phosphate + UDP-N-acetylmuramoyl-L-alanyl-γ-D-glutamyl-L-lysyl-D-alanine ⇌ N-acetylmuramoyl-L-alanyl-γ-D-glutamyl-L-lysyl- D-alanyl-diphosphoundecaprenol + UMP(2-)  (intracellular)
   Genes: MetaCyc_GHRP_2476_MONOMER

469. MNXR36198_i, EC 2.7.8.13
   UDP-N-acetylmuramoyl-L-alanyl-gamma-D-glutamyl-L-lysyl-D-alanyl-D-alanine(3-) + ditrans,octacis-undecaprenyl phosphate ⇌ undecaprenyldiphosphonato-N-acetylmuramoyl-L-alanyl-D-gamma-glutamyl-L-lysyl-D-alanyl-D-alanine + UMP(2-)  (intracellular)
   Genes: MetaCyc_GHRP_2476_MONOMER

470. UDP-galactose:sn-glycerol-3-phosphate 2-alpha-D-galactosyltransferase, EC 2.4.1.137
   H(+) + UDP + 2-(alpha-D-galactosyl)-sn-glycerol 3-phosphate(2-) ⇌ sn-glycerol 3-phosphate(2-) + UDP-alpha-D-galactose  (intracellular)
   Genes: MetaCyc_GHRP_2313_MONOMER

471. MNXR63856_i
   sn-glycerol 1-phosphate(2-) + a diacylglycerol prolipoprotein ⇌ a prolipoprotein + sn-glycerol 3-phosphate(2-)  (intracellular)
   Genes: MetaCyc_GHRP_399_MONOMER

472. MNXR63988_i, EC 1.17.4.-
   H2O + dGDP + an oxidized NrdH glutaredoxin-like protein ⇌ GDP(2-) + a reduced NrdH glutaredoxin-like protein  (intracellular)

473. MNXR62119_i, EC 1.17.4.-
   CDP + an oxidized NrdH glutaredoxin-like protein ⇌ H2O + dCDP + a reduced NrdH glutaredoxin-like protein  (intracellular)

474. MNXR63986_i, EC 1.17.4.-
   UDP + a reduced NrdH glutaredoxin-like protein ⇌ H2O + dUDP + an oxidized NrdH glutaredoxin-like protein  (intracellular)

475. MNXR63987_i, EC 1.17.4.-
   H2O + dADP + an oxidized NrdH glutaredoxin-like protein ⇌ ADP + a reduced NrdH glutaredoxin-like protein  (intracellular)

476. Itaconate:CoA ligase (GDP-forming), EC 6.2.1.4
   H(+) + CoA + itaconate(2-) + GTP ⇌ itaconyl-CoA(5-) + GDP(2-) + phosphate  (intracellular)
   Genes: MetaCyc_GHRP_828_MONOMER

477. MNXR55552_i, EC 2.7.6.5
   H(+) + guanosine 3',5'-bis(diphosphate) + AMP ⇌ ATP + GDP(2-)  (intracellular)
   Genes: MetaCyc_GHRP_87_MONOMER or MetaCyc_GHRP_1407_MONOMER

478. MNXR61613_i, EC 2.7.3.9
   pyruvate + 3'-phospho-L-histidine ⇌ a [protein]-L-histidine + phosphoenolpyruvate  (intracellular)
   Genes: MetaCyc_GHRP_238_MONOMER or MetaCyc_GHRP_1159_MONOMER

479. MNXR19579_i, EC 2.7.13.3
   H(+) + a protein N-phospho-L-histidine + ADP ⇌ ATP + a [protein]-L-histidine  (intracellular)
   Genes: MetaCyc_GHRP_1052_MONOMER or MetaCyc_GHRP_502_MONOMER or MetaCyc_GHRP_918_MONOMER or MetaCyc_GHRP_994_MONOMER or MetaCyc_GHRP_1427_MONOMER

480. Phosphoenolpyruvate:glycerone phosphotransferase, EC 2.7.1.121
   pyruvate + glycerone phosphate ⇌ glycerone + phosphoenolpyruvate  (intracellular)
   Genes: MetaCyc_GHRP_917_MONOMER

481. MNXR22800_i
   2 a biotinylated [BCCP monomer] ⇌ a biotinylated [BCCP dimer]  (intracellular)

482. 2-Acetolactate pyruvate-lyase (carboxylating), EC 2.2.1.6
   pyruvate + 2-Hydroxyethyl-ThPP ⇌ H(+) + 2-acetyllactate + Thiamine diphosphate  (intracellular)
   Genes: M301_0630 or M301_0631

483. MNXR22557_i
   pyruvate + hydroxylamine ⇌ H2O + pyruvate oxime  (intracellular)

484. MNXR49244_i, EC 1.1.5.-
   pyruvate + an electron-transfer-related quinol ⇌ an electron-transfer-related quinone + (R)-lactate  (intracellular)

485. MNXR22505_i, EC 4.3.2.1
   L-canavanine + fumarate(2-) ⇌ canavaninosuccinate  (intracellular)
   Genes: MetaCyc_GHRP_76_MONOMER

486. MNXR20228_i, EC 4.1.3.34
   oxaloacetate + a [citrate-lyase] (acetyl form) ⇌ a [citrate-lyase] (citryl form)  (intracellular)
   Genes: MetaCyc_GHRP_717_MONOMER

487. MNXR20229_i, EC 2.8.3.10
   citrate + a [citrate-lyase] (acetyl form) ⇌ a [citrate-lyase] (citryl form) + acetate  (intracellular)
   Genes: MetaCyc_GHRP_717_MONOMER

488. phenyl acetate acetylhydrolase, EC 3.1.1.2
   H2O + phenyl acetate ⇌ H(+) + acetate + phenol  (intracellular)
   Genes: MetaCyc_GHRP_1670_MONOMER

489. aryl-sulfate sulfohydrolase, EC 3.1.6.1
   H(+) + phenol + sulfate ⇌ aryl sulfate + H2O  (intracellular)
   Genes: MetaCyc_GHRP_2792_MONOMER

490. MNXR61478_i, EC 2.3.3.5
   H2O + oxaloacetate + propanoyl-CoA ⇌ H(+) + CoA + (2S,3S)-2-methylcitrate(3-)  (intracellular)
   Genes: MetaCyc_GHRP_713_MONOMER

491. MNXR33677_i, EC 4.2.1.79
   (Z)-but-2-ene-1,2,3-tricarboxylate + H2O ⇌ (2S,3S)-2-methylcitrate(3-)  (intracellular)
   Genes: MetaCyc_GHRP_712_MONOMER

492. MNXR57496_i, EC 1.11.1.11
   H(+) + ascorbate + L-dehydroascorbate ⇌ 2 Ascorbate radical  (intracellular)

493. MNXR56782_i, EC 1.11.1.11
   2 H2O + 2 Ascorbate radical ⇌ 2 H(+) + 2 ascorbate + hydrogen peroxide  (intracellular)

494. MNXR22154_i, EC 1.11.1.11
   H(+) + 2 ascorbate + hydrogen peroxide ⇌ ascorbate + 2 H2O + L-dehydroascorbate  (intracellular)

495. MNXR22392_i
   H(+) + H2O + L-dehydroascorbate ⇌ dehydroascorbate (bicyclic form)  (intracellular)

496. MNXR22391_i
   H(+) + 2,3-diketogulonate ⇌ dehydroascorbate (bicyclic form)  (intracellular)

497. MNXR22393_i
   3 H(+) + L-threonate + oxalate(2-) ⇌ hydrogen peroxide + dehydroascorbate (bicyclic form)  (intracellular)

498. MNXR22397_i
   3 H(+) + cyclic-2,3-O-oxalyl-L-threonate ⇌ dehydroascorbate (bicyclic form)  (intracellular)

499. MNXR24752_i, EC 3.1.1.1
   H(+) + methanol + salicylate ⇌ methyl salicylate + H2O  (intracellular)
   Genes: MetaCyc_GHRP_639_MONOMER

500. MNXR62209_i, EC 3.1.1.1
   H2O + methyl (-)-jasmonate ⇌ H(+) + methanol + jasmonate  (intracellular)
   Genes: MetaCyc_GHRP_639_MONOMER

501. MNXR21002_i, EC 3.1.1.1
   H(+) + methanol + indole-3-acetate ⇌ methyl indole-3-acetate + H2O  (intracellular)
   Genes: MetaCyc_GHRP_639_MONOMER

502. MNXR21031_i
   (5-hydroxyindol-3-yl)acetaldehyde + L-cysteine zwitterion ⇌ 5-hydroxyindole thiazolidine carboxylate + H2O  (intracellular)

503. MNXR23192_i
   H(+) + HSO(3)(-) ⇌ HSO(3)(-)  (intracellular)

504. citrate hydroxymutase, EC 4.2.1.3
   isocitrate(3-) ⇌ citrate  (intracellular)
   Genes: M301_0703

505. 3-isopropylmalate dehydratase, EC 4.2.1.33
   (2S)-2-isopropylmalate(2-) ⇌ (2R,3S)-3-isopropylmalate(2-)  (intracellular)
   Genes: M301_1169 or M301_1171 or MetaCyc_GHRP_1202_MONOMER or MetaCyc_GHRP_1204_MONOMER

506. Adenosine 3',5'-bisphosphate 3'-phosphohydrolase, EC 3.1.3.7
   H2O + adenosine 3',5'-bisphosphate ⇌ AMP + phosphate  (intracellular)
   Genes: MetaCyc_GHRP_1412_MONOMER

507. MNXR24324_i, EC 3.1.13.1
   AMP + RNase II substrate with no poly-A tail ⇌ RNase II poly-A substrate mRNA  (intracellular)
   Genes: MetaCyc_GHRP_1686_MONOMER or MetaCyc_GHRP_1298_MONOMER

508. MNXR24139_i, EC 3.2.2.23
   an AP(apurinic or apyrimidinic) site created by glycosylic bond cleavage ⇌ a damaged DNA (purine or pyrimidine)  (intracellular)
   Genes: MetaCyc_GHRP_2145_MONOMER

509. MNXR23441_i
   6 H(+) + 5-hydroxy-6-methylpyridine-3,4-dicarboxylate ⇌ 5-formyl-3-hydroxy-2-methylpyidine-4-carboxylate + H2O  (intracellular)

510. MNXR23442_i
   H(+) + 4-pyridoxate ⇌ 5-formyl-3-hydroxy-2-methylpyidine-4-carboxylate  (intracellular)

511. MNXR61838_i, EC 5.99.1.3
   ATP + double-stranded DNA ⇌ a negatively supercoiled DNA + ADP + phosphate  (intracellular)
   Genes: MetaCyc_GHRP_3_MONOMER or MetaCyc_GHRP_1219_MONOMER or MetaCyc_GHRP_2073_MONOMER or MetaCyc_GHRP_2074_MONOMER

512. MNXR20040_i, EC 5.99.1.2
   a negatively supercoiled DNA ⇌ a relaxed DNA  (intracellular)
   Genes: MetaCyc_GHRP_295_MONOMER

513. MNXR49336_i, EC 5.2.1.8
   peptidylproline (ω = 180) ⇌ peptidylproline (ω = 0)  (intracellular)
   Genes: MetaCyc_GHRP_429_MONOMER or MetaCyc_GHRP_533_MONOMER or MetaCyc_GHRP_534_MONOMER or MetaCyc_GHRP_839_MONOMER or MetaCyc_GHRP_1567_MONOMER or MetaCyc_GHRP_2004_MONOMER or MetaCyc_GHRP_441_MONOMER

514. MNXR62348_i, EC 3.4.16.4
   a peptidoglycan dimer (meso-diaminopimelate containing) + 2 H2O ⇌ a peptidoglycan with D,D cross-links (meso-diaminopimelate containing) + 2 D-alanine zwitterion + Undecaprenyl diphosphate  (intracellular)
   Genes: MetaCyc_GHRP_440_MONOMER

515. MNXR62278_i, EC 3.4.16.4
   H(+) + a peptidoglycan with D,D cross-link (S. aureus) + 4 D-alanine zwitterion + Undecaprenyl diphosphate ⇌ 2 a peptidoglycan dimer (S. aureus) + 3 H2O  (intracellular)
   Genes: MetaCyc_GHRP_440_MONOMER

516. MNXR62347_i, EC 2.4.1.129
   H(+) + a peptidoglycan dimer (S. aureus) + Undecaprenyl diphosphate ⇌ 2 undecaprenyldiphospho-N-acetyl-(N-acetylglucosaminyl)muramoyl-L-alanyl-D-isoglutaminyl-(glycyl)5-L-lysyl-D-alanyl-D-alanine  (intracellular)
   Genes: MetaCyc_GHRP_2479_MONOMER or MetaCyc_GHRP_2658_MONOMER

517. MNXR19851_i, EC 3.4.16.4
   D-alanine zwitterion + a N-acetylglucosamine--N-acetylmuramyl-(tetrapeptide) pyrophosphoryl-undecaprenol ⇌ a lipid II + H2O  (intracellular)
   Genes: MetaCyc_GHRP_440_MONOMER

518. MNXR62358_i, EC 3.4.16.4
   H(+) + a peptidoglycan with D,D cross-link (E. faecium) + 4 D-alanine zwitterion + Undecaprenyl diphosphate ⇌ 2 a peptidoglycan dimer (E. faeciums) + 3 H2O  (intracellular)
   Genes: MetaCyc_GHRP_440_MONOMER

519. MNXR62357_i, EC 2.4.1.129
   H(+) + a peptidoglycan dimer (E. faeciums) + Undecaprenyl diphosphate ⇌ 2 N-acetylmuramoyl-L-alanyl-D-isoglutaminyl-N-(β-D-asparaginyl)-L-lysyl-D-alanyl-D-alanine-diphosphoundecaprenyl-N-acetylglucosamine  (intracellular)
   Genes: MetaCyc_GHRP_2479_MONOMER or MetaCyc_GHRP_2658_MONOMER

520. MNXR21182_i
   4 H2O + 2 a peptidoglycan dimer (mycobacteria) ⇌ H(+) + a peptidoglycan with D,D cross-links (mycobacteria) + 4 D-alanine zwitterion + ω, mono-trans,octa-cis-decaprenyl diphosphate  (intracellular)

521. MNXR21372_i, EC 2.4.1.-
   H(+) + ω, mono-trans,octa-cis-decaprenyl diphosphate + a peptidoglycan dimer (mycobacteria) ⇌ 2 N-acetylglucosamine--N-acetylmuramyl-(pentapeptide) pyrophosphoryl-decaprenol  (intracellular)

522. MNXR21181_i
   4 H2O + 2 a peptidoglycan dimer (mycobacteria) ⇌ H(+) + a peptidoglycan with L,D cross-links (mycobacteria) + 4 D-alanine zwitterion + ω, mono-trans,octa-cis-decaprenyl diphosphate  (intracellular)

523. MNXR61525_i, EC 2.4.1.129
   undecaprenyldiphosphonato-N-acetyl-(N-acetylglucosaminyl)muramoyl-L-alanyl-gamma-D-glutamyl-L-lysyl-D-alanyl-D-alanine + peptidoglycan ⇌ peptidoglycan + Undecaprenyl diphosphate  (intracellular)
   Genes: MetaCyc_GHRP_2479_MONOMER or MetaCyc_GHRP_2658_MONOMER

524. MNXR62355_i, EC 2.4.1.129
   H(+) + a peptidoglycan dimer (tetrapeptide) + Undecaprenyl diphosphate ⇌ 2 N-acetylmuramoyl-L-alanyl-D-isoglutaminyl-N-(β-D-asparaginyl)-L-lysyl-D-alanine-diphosphoundecaprenyl-N-acetylglucosamine  (intracellular)
   Genes: MetaCyc_GHRP_2479_MONOMER or MetaCyc_GHRP_2658_MONOMER

525. MNXR63920_i, EC 2.4.1.129
   H(+) + a peptidoglycan dimer (meso-diaminopimelate containing) + Undecaprenyl diphosphate ⇌ 2 N-acetylmuramoyl-L-alanyl-D-glutamyl-meso-2,6-diaminopimelyl-D-alanyl-D-alanine-diphosphoundecaprenyl-N-acetylglucosamine  (intracellular)
   Genes: MetaCyc_GHRP_2600_MONOMER or MetaCyc_GHRP_2479_MONOMER or MetaCyc_GHRP_2658_MONOMER

526. MNXR23213_i, EC 5.2.1.-
   trans-caffeate ⇌ cis-caffeate  (intracellular)

527. MNXR24096_i, EC 1.14.13.105
   H(+) + 3-isopropenyl-6-oxoheptanoate ⇌ 7-hydroxy-4-isopropenyl-7-methyloxepan-2-one  (intracellular)

528. MNXR20792_i
   (S)-4,5-dihydroxypentane-2,3-dione ⇌ (2S,4S)-2-methyl-2,4-dihydroxydihydrofuran-3-one  (intracellular)

529. MNXR20794_i
   H2O + (2S,4S)-2-methyl-2,4-dihydroxydihydrofuran-3-one ⇌ (2S,4S)-2-methyl-2,3,3,4-tetrahydroxytetrahydrofuran  (intracellular)

530. MNXR63184_i
   2-acylglycerol ⇌ a monoacylglycerol  (intracellular)

531. MNXR62124_i
   (S)-4,5-dihydroxypentane-2,3-dione ⇌ (2R,4S)-2-methyl-2,4-dihydroxydihydrofuran-3-one  (intracellular)

532. MNXR62125_i
   H2O + (2R,4S)-2-methyl-2,4-dihydroxydihydrofuran-3-one ⇌ (2R,4S)-2-methyltetrahydrofuran-2,3,3,4-tetrol  (intracellular)

533. MNXR24028_i, EC 1.20.4.1
   H2O + arsenite(1-) + an oxidized glutaredoxin ⇌ a reduced glutaredoxin + arsenate(2-)  (intracellular)
   Genes: MetaCyc_GHRP_2027_MONOMER

534. MNXR24255_i
   beta-D-ribose ⇌ aldehydo-D-ribose  (intracellular)

535. MNXR5507_i, EC 3.2.2.-
   H2O + cytidine ⇌ aldehydo-D-ribose + cytosine  (intracellular)

536. MNXR6175_i, EC 3.2.2.3
   H2O + uridine ⇌ uracil + aldehydo-D-ribose  (intracellular)

537. MNXR20082_i, EC 3.2.2.7
   H2O + adenosine ⇌ adenine + aldehydo-D-ribose  (intracellular)

538. MNXR24137_i, EC 3.2.2.27
   uracil + an AP(apurinic or apyrimidinic) site created by glycosylic bond cleavage ⇌ a DNA with uracil  (intracellular)
   Genes: MetaCyc_GHRP_2484_MONOMER

539. R07408, EC 1.4.3.10, 1.5.99.6, 2.6.1.82
   1-pyrroline + H2O ⇌ 4-ammoniobutanal  (intracellular)

540. D-glycero-beta-D-manno-heptose-7-phosphate aldose-ketose-isomerase, EC 5.3.1.28
   sedoheptulose 7-phosphate(2-) ⇌ D-glycero-D-manno-heptose 7-phosphate  (intracellular)
   Genes: MetaCyc_GHRP_2297_MONOMER

541. MNXR58824_i, EC 2.7.1.167
   H(+) + D-glycero-beta-D-manno-heptose 1,7-bisphosphate + ADP ⇌ D-glycero-D-manno-heptose 7-phosphate + ATP  (intracellular)
   Genes: MetaCyc_GHRP_2055_MONOMER

542. MNXR63326_i
   H2O + 1D-myo-inositol (2) monophosphate ⇌ myo-inositol + phosphate  (intracellular)

543. MNXR63492_i, EC 2.4.1.-
   myo-inositol + D-galactosylononitol ⇌ 1D-4-O-methyl-myo-inositol + galactinol  (intracellular)
   Genes: MetaCyc_GHRP_2313_MONOMER

544. MNXR62244_i, EC 3.1.3.25
   myo-inositol + phosphate ⇌ 1D-myo-inositol (5)-monophosphate + H2O  (intracellular)
   Genes: MetaCyc_GHRP_1155_MONOMER or MetaCyc_GHRP_2212_MONOMER

545. MNXR58022_i, EC 3.1.3.25
   H2O + 1D-myo-inositol 6-phosphate(2-) ⇌ myo-inositol + phosphate  (intracellular)
   Genes: MetaCyc_GHRP_1155_MONOMER or MetaCyc_GHRP_2212_MONOMER

546. MNXR37344_i, EC 3.1.3.25
   H2O + myo-inositol monophosphate ⇌ myo-inositol + phosphate  (intracellular)
   Genes: MetaCyc_GHRP_1155_MONOMER or MetaCyc_GHRP_2212_MONOMER

547. MNXR22398_i
   2,3-diketogulonate ⇌ 2-carboxy-L-xylonolactone  (intracellular)

548. MNXR22399_i
   H2O + 2-carboxy-L-xylonolactone ⇌ H(+) + 2-carboxy-L-threo-pentonate  (intracellular)

549. MNXR22400_i
   cyclic- 3,4-O-oxalyl-L-threonate ⇌ cyclic-2,3-O-oxalyl-L-threonate  (intracellular)

550. D-arabinose-5-phosphate aldose-ketose-isomerase, EC 5.3.1.13
   D-arabinose 5-phosphate ⇌ D-ribulose 5-phosphate(2-)  (intracellular)
   Genes: MetaCyc_GHRP_249_MONOMER

551. MNXR63884_i, EC 3.2.1.33
   H2O + limit dextrin ⇌ alpha-maltotetraose + a debranched limit dextrin  (intracellular)

552. MNXR19762_i, EC 3.2.1.33
   beta-D-glucose + a debranched limit dextrin ⇌ a limit dextrin with short branches + H2O  (intracellular)

553. MNXR63669_i, EC 2.4.1.25
   limit dextrin ⇌ a limit dextrin with short branches  (intracellular)
   Genes: MetaCyc_GHRP_1535_MONOMER

554. MNXR37839_i, EC 2.4.1.1
   alpha-D-glucose 1-phosphate(2-) ⇌ a debranched limit dextrin + phosphate  (intracellular)
   Genes: MetaCyc_GHRP_814_MONOMER

555. MNXR39730_i, EC 2.4.1.25
   beta-D-glucose + alpha-maltotetraose ⇌ alpha-maltotriose + beta-maltose  (intracellular)
   Genes: MetaCyc_GHRP_1535_MONOMER

556. MNXR39720_i, EC 3.2.1.20
   H2O + alpha-maltotriose ⇌ beta-maltose + alpha-D-glucose  (intracellular)

557. MNXR62566_i, EC 2.4.1.25
   linear maltodextrin + alpha-D-glucose ⇌ linear maltodextrin + beta-maltose  (intracellular)
   Genes: MetaCyc_GHRP_1535_MONOMER

558. 1,4-alpha-D-Glucan:orthophosphate alpha-D-glucosyltransferase, EC 2.4.1.1
   linear maltodextrin + phosphate ⇌ linear maltodextrin + alpha-D-glucose 1-phosphate(2-)  (intracellular)
   Genes: MetaCyc_GHRP_814_MONOMER

559. MNXR37313_i
   beta-D-glucose 1-phosphate(2-) ⇌ alpha-D-glucose 1-phosphate(2-)  (intracellular)

560. MNXR61973_i, EC 2.4.1.1
   limit dextrin + alpha-D-glucose 1-phosphate(2-) ⇌ glycogen + phosphate  (intracellular)
   Genes: MetaCyc_GHRP_814_MONOMER

561. MNXR61970_i, EC 2.4.1.18
   alpha-D-glucose ⇌ glycogen  (intracellular)
   Genes: MetaCyc_GHRP_1538_MONOMER

562. MNXR37145_i, EC 2.4.1.1
   alpha-maltotetraose + alpha-D-glucose 1-phosphate(2-) ⇌ glycogen + phosphate  (intracellular)
   Genes: MetaCyc_GHRP_814_MONOMER

563. MNXR37629_i, EC 2.4.1.1
   a long-linear glucan + phosphate ⇌ a long-linear glucan + alpha-D-glucose 1-phosphate(2-)  (intracellular)
   Genes: MetaCyc_GHRP_814_MONOMER

564. MNXR22483_i, EC 2.4.1.25
   a long-linear glucan + alpha-D-glucose ⇌ a short glucan  (intracellular)
   Genes: MetaCyc_GHRP_1535_MONOMER

565. MNXR37560_i, EC 2.4.1.1
   a linear malto-oligosaccharide + phosphate ⇌ a linear malto-oligosaccharide + alpha-D-glucose 1-phosphate(2-)  (intracellular)
   Genes: MetaCyc_GHRP_814_MONOMER

566. MNXR39737_i, EC 2.4.1.1
   alpha-maltotriose + alpha-D-glucose 1-phosphate(2-) ⇌ alpha-maltotetraose + phosphate  (intracellular)
   Genes: MetaCyc_GHRP_814_MONOMER

567. MNXR63885_i, EC 2.4.1.1
   phosphate + alpha-D-glucose ⇌ alpha-D-glucose 1-phosphate(2-) + alpha-D-glucose  (intracellular)
   Genes: MetaCyc_GHRP_814_MONOMER

568. MNXR61972_i, EC 2.4.1.21
   ADP + alpha-D-glucose ⇌ ADP-D-glucose + alpha-D-glucose  (intracellular)
   Genes: MetaCyc_GHRP_1549_MONOMER

569. MNXR62592_i, EC 2.4.1.25
   alpha-maltotriose + glucan ⇌ D-glucopyranose + glucan  (intracellular)
   Genes: MetaCyc_GHRP_1535_MONOMER

570. MNXR36219_i, EC 2.7.1.145
   2'-deoxynucleoside 5'-phosphate (0) + ADP ⇌ ATP + deoxyribonucleoside  (intracellular)
   Genes: MetaCyc_GHRP_2203_MONOMER

571. MNXR24216_i, EC 3.2.2.20
   3-methyladenine + a DNA containing a purinic site ⇌ a DNA with alkylated adenine + H2O  (intracellular)
   Genes: MetaCyc_GHRP_201_MONOMER

572. MNXR20037_i, EC 5.3.3.14
   a cis-Δ3-decenoyl-[acp] ⇌ a trans-Δ2-decenoyl-[acp]  (intracellular)

573. MNXR62102_i, EC 2.5.1.17
   ATP + cob(I)yrinate a,c-diamide ⇌ adenosylcob(III)yrinate a,c-diamide + triphosphate(4-)  (intracellular)
   Genes: MetaCyc_GHRP_2200_MONOMER or MetaCyc_GHRP_187_MONOMER

574. MNXR20373_i, EC 2.7.1.6
   H(+) + alpha-D-galactose 1-phosphate(2-) + ADP ⇌ ATP + alpha-D-galactose  (intracellular)

575. MNXR8754_i, EC 5.1.3.3, 5.1.3.-
   beta-D-galactose ⇌ alpha-D-galactose  (intracellular)
   Genes: MetaCyc_GHRP_402_MONOMER

576. MNXR63859_i, EC 3.1.11.5
   double-stranded DNA ⇌ a 5'-phosphooligonucleotide  (intracellular)
   Genes: MetaCyc_GHRP_1718_MONOMER

577. beta-Lactamhydrolase, EC 3.5.2.6
   beta-lactam + H2O ⇌ a substituted β-amino acid  (intracellular)
   Genes: MetaCyc_GHRP_2661_MONOMER

578. MNXR20822_i, EC 2.3.1.-
   a (R)-3-hydroxycerotoyl-[acp] ⇌ a trans-hexacos-2-enoyl-[acp] + H2O  (intracellular)

579. MNXR24138_i, EC 4.2.99.18
   a DNA containing a apyrimidinic site ⇌ a damaged DNA pyrimidine  (intracellular)
   Genes: MetaCyc_GHRP_2430_MONOMER or MetaCyc_GHRP_2648_MONOMER

580. MNXR20028_i, EC 4.2.99.18
   a 3'-terminal unsaturated sugar + a 5'-phosphopolynucleotide ⇌ a DNA containing abasic site  (intracellular)
   Genes: MetaCyc_GHRP_2430_MONOMER or MetaCyc_GHRP_2648_MONOMER

581. MNXR19655_i, EC 3.1.22.4
   DNA combined with exogenous DNA to form a recombinational junction ⇌ resolution of recombinational junction formation of two intact strands  (intracellular)
   Genes: MetaCyc_GHRP_673_MONOMER or MetaCyc_GHRP_2573_MONOMER

582. MNXR20475_i, EC 2.7.1.95
   H(+) + a kanamycin-3-phosphate + ADP ⇌ kanamycins + ATP  (intracellular)
   Genes: MetaCyc_GHRP_616_MONOMER

583. MNXR24228_i, EC 3.5.1.28
   GlcNAc-1,6-anhMurNAc-L-Ala-γ-D-Glu-DAP-D-Ala + H2O ⇌ N-acetyl-β-D-glucosamine(anhydrous)-N-acetylmuramate + L-alanyl-gamma-D-glutamyl-meso-diaminopimelate-D-alanine  (intracellular)
   Genes: MetaCyc_GHRP_279_MONOMER or MetaCyc_GHRP_1529_MONOMER

584. MNXR63918_i, EC 3.1.2.-
   H2O + 3-trans,5-cis-tetradecadienoyl-CoA ⇌ H(+) + CoA + 3-trans,5-cis-tetradecadienoate  (intracellular)

585. MNXR63919_i
   3-trans,5-cis-tetradecadienoyl-CoA ⇌ 2-trans,5-cis-tetradecadienoyl-CoA  (intracellular)

586. MNXR24269_i
   H2O + 2-trans,5-cis-tetradecadienoyl-CoA ⇌ 3-hydroxy-5-cis-tetradecenoyl-CoA  (intracellular)
   Genes: MetaCyc_GHRP_2522_MONOMER

587. MNXR56429_i, EC 3.1.3.3
   H(+) + serine zwitterion + phosphate ⇌ H(+) + O-phosphonatooxyserine(2-) + H2O  (intracellular)
   Genes: MetaCyc_GHRP_826_MONOMER

588. MNXR20312_i
   a protein with oxidized disulfide bonds ⇌ a protein with reduced sulfide groups  (intracellular)
   Genes: MetaCyc_GHRP_2831_MONOMER

589. MNXR24217_i, EC 3.2.1.-
   a peptidoglycan polymer ⇌ a peptidoglycan polymer with GlcNAc end + a peptidoglycan polymer with 1,6-anhydromuropeptide end  (intracellular)
   Genes: MetaCyc_GHRP_1797_MONOMER

590. MNXR19648_i, EC 3.1.21.2
   an AP(apurinic or apyrimidinic) site created by glycosylic bond cleavage ⇌ AP site removed from DNA  (intracellular)
   Genes: MetaCyc_GHRP_398_MONOMER

591. MNXR24087_i, EC 3.1.3.-
   H2O + a protein L-serine phosphate ⇌ a [protein]-L-serine + phosphate  (intracellular)
   Genes: MetaCyc_GHRP_2727_MONOMER

592. MNXR19964_i, EC 3.5.1.98
   N(6)-acetyl-L-lysine zwitterion + a deacetylated histone ⇌ an acetylated histone  (intracellular)
   Genes: MetaCyc_GHRP_1693_MONOMER

593. MNXR24194_i, EC 5.99.1.-
   a DNA segment ⇌ a DNA segment in reverse orientation  (intracellular)
   Genes: MetaCyc_GHRP_2687_MONOMER

594. MNXR2316_i, EC 6.3.3.2
   (6R)-5,10-methenyltetrahydrofolate + ADP + phosphate ⇌ (6S)-5-formyltetrahydrofolate(2-) + ATP  (intracellular)

595. RXN-14006
   S-methyl-5-thio-D-ribulose 1-phosphate(2-) ⇌ 1-methylthio-xylulose 5-phosphate: C6H11O7PS  (intracellular)

596. MNXR9339_i, EC 3.1.3.73
   H2O + adenosylcobalamin 5'-phosphate ⇌ adenosylcobalamin + phosphate  (intracellular)
   Genes: MetaCyc_GHRP_178_MONOMER

597. MNXR11325_i, EC 2.7.8.26
   H(+) + GMP(3-) + adenosylcobalamin 5'-phosphate ⇌ adenosylcobinamide-GDP + alpha-ribazole 5'-phosphate(2-)  (intracellular)
   Genes: MetaCyc_GHRP_177_MONOMER

598. MNXR61929_i, EC 4.1.99.3
   cyclobutadipyrimidine ⇌ DNA-Adjacent-Pyrimidines  (intracellular)
   Genes: MetaCyc_GHRP_2209_MONOMER or MetaCyc_GHRP_2378_MONOMER

599. MNXR24544_i, EC 2.3.1.-
   a (R)-3-hydroxylignoceroyl-[acp] ⇌ a trans-tetracos-2-enoyl-[acp] + H2O  (intracellular)

600. MNXR19561_i, EC 2.7.10.1, 2.7.10.2
   H(+) + ADP + a protein-L-tyrosine phosphate ⇌ ATP + a [protein]-L-tyrosine  (intracellular)
   Genes: MetaCyc_GHRP_2319_MONOMER

601. MNXR62226_i, EC 4.1.2.25
   glycolaldehyde + 2-amino-6-(hydroxymethyl)-7,8-dihydropteridin-4-ol ⇌ 7,8-dihydromonapterin  (intracellular)
   Genes: MetaCyc_GHRP_2549_MONOMER

602. UDP-N-acetyl-D-mannosamine:N-acetyl-beta-D-glucosaminyldiphosphoundecaprenol beta-1,4-N-acetylmannosaminyltransferase, EC 2.4.1.187
   H(+) + UDP + N-acetyl-beta-D-mannosaminyl-(1->4)-N-acetyl-D-glucosaminyl undecaprenyl diphosphate ⇌ N-acetyl-D-glucosaminyldiphospho-ditrans,octacis-undecaprenol + UDP-N-acetyl-alpha-D-mannosamine  (intracellular)
   Genes: MetaCyc_GHRP_2300_MONOMER

603. MNXR63873_i, EC 2.7.7.-
   single-stranded DNA ⇌ a short RNA Segment  (intracellular)
   Genes: MetaCyc_GHRP_2543_MONOMER

604. MNXR24494_i, EC 2.3.1.-
   a (R)-3-hydroxyarachidoyl-[acp] ⇌ a trans-eicos-2-enoyl-[acp] + H2O  (intracellular)

605. MNXR19297_i, EC 1.5.99.9
   H(+) + an oxidized factor F420 + 5,10-methylenetetrahydromethanopterin(3-) ⇌ a reduced cofactor F420 + 5,10-(methanylylidene)tetrahydromethanopterin(2-)  (intracellular)
   Genes: MetaCyc_GHRP_1597_MONOMER

606. MNXR62919_i, EC 3.1.3.27
   H2O + phosphatidylglycerophosphate (1-octadecenoyl(9Z), 2-palmitoyl) ⇌ phosphate + 1-18:1-2-16:0-phosphatidylglycerol  (intracellular)
   Genes: MetaCyc_GHRP_2222_MONOMER

607. MNXR22956_i, EC 4.2.1.17
   a cis-2-enoyl-CoA + H2O ⇌ a (3R)-3-hydroxyacyl-CoA  (intracellular)
   Genes: MetaCyc_GHRP_2522_MONOMER

608. MNXR22911_i, EC 4.2.1.119
   H2O + a trans-2-enoyl-CoA ⇌ a (3R)-3-hydroxyacyl-CoA  (intracellular)
   Genes: MetaCyc_GHRP_2522_MONOMER

609. MNXR63871_i
   ADP + single-stranded DNA + phosphate ⇌ a supercoiled duplex DNA + ATP  (intracellular)
   Genes: MetaCyc_GHRP_88_MONOMER or MetaCyc_GHRP_423_MONOMER or MetaCyc_GHRP_450_MONOMER or MetaCyc_GHRP_909_MONOMER or MetaCyc_GHRP_1176_MONOMER or MetaCyc_GHRP_1468_MONOMER

610. MNXR22022_i, EC 3.1.1.1
   H2O + benzyl-6-hydroxy-2-cyclohexene-on-oyl ⇌ H(+) + benzyl alcohol + 6-hydroxy-2-cyclohexen-one-carboxylate  (intracellular)
   Genes: MetaCyc_GHRP_639_MONOMER

611. MNXR22021_i, EC 3.1.1.1
   H2O + salicyl-6-hydroxy-2-cyclohexene-on-oyl ⇌ H(+) + salicyl alcohol + 6-hydroxy-2-cyclohexen-one-carboxylate  (intracellular)
   Genes: MetaCyc_GHRP_639_MONOMER

612. MNXR20333_i, EC 4.2.1.17, 4.2.1.74
   H2O + a trans-2-enoyl-CoA ⇌ a (3S)-3-hydroxyacyl-CoA  (intracellular)
   Genes: MetaCyc_GHRP_2522_MONOMER

613. MNXR22237_i, EC 3.1.1.1
   H2O + an all-trans-retinyl ester ⇌ oleate + all-trans-retinol  (intracellular)
   Genes: MetaCyc_GHRP_639_MONOMER

614. MNXR62606_i, EC 3.1.1.29
   H2O + Asn-tRNA(Asn) ⇌ 2 H(+) + L-asparagine zwitterion + tRNA(Asn)  (intracellular)
   Genes: MetaCyc_GHRP_2157_MONOMER

615. MNXR61873_i, EC 3.1.1.29
   H2O + N-substituted aminoacyl-tRNA ⇌ an N-substituted amino acid + polynucleotide  (intracellular)
   Genes: MetaCyc_GHRP_2157_MONOMER

616. L-Leucyl-tRNA:protein leucyltransferase, EC 2.3.2.6
   Leu-tRNA(Leu) + protein polypeptide chain ⇌ L-leucyl-protein + polynucleotide  (intracellular)
   Genes: MetaCyc_GHRP_1647_MONOMER

617. MNXR48354_i, EC 5.4.99.12
   a tRNA pseudouridine38-40 ⇌ a tRNA uridine38-40  (intracellular)
   Genes: MetaCyc_GHRP_132_MONOMER or MetaCyc_GHRP_959_MONOMER or MetaCyc_GHRP_1546_MONOMER or MetaCyc_GHRP_1209_MONOMER

618. BIOMASS_REACTION
   glycine + L-tyrosine zwitterion + L-aspartate(1-) + L-lysinium(1+) + L-threonine zwitterion + L-isoleucine zwitterion + L-leucine zwitterion + L-valine zwitterion + L-argininium(1+) + L-asparagine zwitterion + glutamate(1-) + L-glutamine zwitterion + L-proline + L-histidine zwitterion + L-alanine zwitterion + L-serine + L-cysteine zwitterion + L-methionine zwitterion + L-phenylalanine + L-tryptophan zwitterion + AMP + GMP(3-) + CMP + UMP(2-) + dAMP + dGMP(2-) + dCMP(2-) + dTMP + glycogen + ATP → ADP + phosphate + biomass  (biomass)

619. Phosphoprotein phosphohydrolase, EC 3.1.3.16
   H2O + a phosphoprotein ⇌ protein polypeptide chain + phosphate  (intracellular)
   Genes: MetaCyc_GHRP_82_MONOMER or MetaCyc_GHRP_529_MONOMER

620. MNXR61880_i, EC 2.3.2.8
   protein polypeptide chain + Arg-tRNA(Arg) ⇌ tRNA(Arg) + a [protein]-L-arginine  (intracellular)
   Genes: MetaCyc_GHRP_1648_MONOMER

621. ATP:protein phosphotransferase, EC 2.7.1.13, 2.7.11.1, 2.7.11.10, 2.7.11.11, 2.7.11.12, 2.7.11.13, 2.7.11.17, 2.7.11.21, 2.7.11.22, 2.7.11.24, 2.7.11.25, 2.7.11.30, 2.7.11.8, 2.7.11.9, 2.7.12.1, 2.7.12.2
   ATP + protein polypeptide chain ⇌ a phosphoprotein + ADP  (intracellular)
   Genes: MetaCyc_GHRP_83_MONOMER or MetaCyc_GHRP_182_MONOMER or MetaCyc_GHRP_242_MONOMER

622. MNXR20651_i, EC 2.7.4.1
   ATP + long chain polyphosphate ⇌ long chain polyphosphate + ADP  (intracellular)
   Genes: MetaCyc_GHRP_1981_MONOMER

623. MNXR20341_i, EC 3.6.1.11
   H2O + long chain polyphosphate ⇌ long chain polyphosphate + phosphate  (intracellular)
   Genes: MetaCyc_GHRP_1927_MONOMER

624. MNXR20759_i, EC 5.3.2.5
   H(+) + 5-(methylsulfanyl)-2,3-dioxopentyl phosphate(2-) ⇌ 5-(methylsulfanyl)-2,3-dioxopentyl phosphate(2-)  (intracellular)
   Genes: MetaCyc_GHRP_1829_MONOMER

625. MNXR19827_i, EC 3.4.11.-, 3.4.11.2, 3.4.21.-
   polypeptide ⇌ 2 polypeptide  (intracellular)
   Genes: MetaCyc_GHRP_469_MONOMER